One subsystem of Salmonella_SEED_model (Waschina/gapseqEval), a genome-scale metabolic model of an organism or community that the file does not name: 3 reactions and 5 genes.
The model file names no subsystems; reactions are grouped by the subsystem or pathway that their identifiers have in BiGG, VMH, KEGG or MetaCyc, so a group may be only a fragment of its pathway.

reaction | equation | compartment | EC | gene rule | PMID
4-hydroxy-5-phenyltetrahydro-1,3-oxazin-2-one:NAD+ oxidoreductase | NAD + 4-Hydroxy-5-phenyltetrahydro-1,3-oxazin-2-one <-> NADH + H+ + 5-Phenyl-1,3-oxazinane-2,4-dione | cytosol_0 | 1.1.1.1 | 6666666.524383.peg.332 or 6666666.524383.peg.3694 or 6666666.524383.peg.1268 or 6666666.524383.peg.4375 or 6666666.524383.peg.1525 | -
alcophosphamide:NAD+ oxidoreductase | NADH + H+ + Aldophosphamide <-> NAD + Alcophosphamide | cytosol_0 | 1.1.1.1 | 6666666.524383.peg.332 or 6666666.524383.peg.3694 or 6666666.524383.peg.1268 or 6666666.524383.peg.4375 or 6666666.524383.peg.1525 | -
2-phenyl-1,3-propanediol monocarbamate:NAD+ oxidoreductase | NAD + 2-Phenyl-1,3-propanediol monocarbamate <-> NADH + H+ + 3-Carbamoyl-2-phenylpropionaldehyde | cytosol_0 | 1.1.1.1 | 6666666.524383.peg.1268 or 6666666.524383.peg.4375 or 6666666.524383.peg.1525 or 6666666.524383.peg.332 or 6666666.524383.peg.3694 | -

Genes: 6666666.524383.peg.332, 6666666.524383.peg.3694, 6666666.524383.peg.1268, 6666666.524383.peg.4375, 6666666.524383.peg.1525

Subsystem: Drug metabolism - cytochrome P450